Glyoxylate and dicarboxylate metabolism in Staphylococcus aureus M1286
Subsystem of AGORA2 Staphylococcus aureus M1286, a genome-scale metabolic model of Staphylococcus aureus M1286, version 2.01. It holds 7 reactions and 9 genes.

reaction | equation | compartment | EC | gene rule | PMID
FDH: Formate Dehydrogenase | Formate + NAD+ => CO2 + NADH | cytosol | 1.2.1.2 | WWK_RS07675 or WWK_RS04640 or WWK_RS07535 | -
GCALDL: Glycoaldehyde:CO2 ligase | CO2 + glycolaldehyde => H+ + 3-hydroxypyruvate | cytosol | 4.1.1.40 | - | -
GLFRDO: glu-L[c]:ferredoxin oxidoreductase (transaminating) | Oxidized ferredoxin + 2 L-glutamate <=> 2-Oxoglutarate + Reduced ferredoxin + L-glutamine | cytosol | 1.4.7.1 | WWK_RS08415 | -
GLXO1: Glyoxylate Oxidase | glyoxylate + H2O + NAD+ => 2 H+ + NADH + oxalate(2-) | cytosol | - | WWK_RS17010 or WWK_RS06760 | -
GLYCLTDx: Glycolate dehydrogenase (NAD) | glyoxylate + H+ + NADH => glycolate + NAD+ | cytosol | 1.1.1.26 | (WWK_RS11895 or WWK_RS07650) and (WWK_RS11895 or WWK_RS07650) | -
GLYCLTDy: Glycolate Dehydrogenase (NADP) | glyoxylate + H+ + NADPH => glycolate + NADP+ | cytosol | 1.1.1.79 | (WWK_RS07650 or WWK_RS11895) and (WWK_RS11895 or WWK_RS07650) | -
PGLYCP: Phosphoglycolate Phosphatase | 2-phosphonatoglycolate(3-) + H2O => glycolate + phosphate | cytosol | 3.1.3.18 | WWK_RS07730 | -

Genes: WWK_RS07675, WWK_RS04640, WWK_RS07535, WWK_RS08415, WWK_RS17010, WWK_RS06760, WWK_RS11895, WWK_RS07650, WWK_RS07730